ecModel (SysBioChalmers/EnzymeConstrained_humanModels): Protein assembly
Organism: Homo sapiens
6 reactions and 1 gene.

1. HMR_5156
   261 ATP + 3 glycyl-tRNA(gly) + 348 H2O + 3 L-alanyl-tRNA(ala) + L-arginyl-tRNA(arg) + L-asparaginyl-tRNA(asn) + 13 L-aspartyl-tRNA(asp) + L-cysteinyl-tRNA(cys) + 3 L-glutaminyl-tRNA(gln) + 9 L-glutamyl-tRNA(glu) + L-histidyl-tRNA(his) + 8 L-isoleucyl-tRNA(ile) + 10 L-leucyl-tRNA(leu) + 7 L-lysyl-tRNA(lys) + 5 L-methionyl-tRNA(met) + 3 L-phenylalanyl-tRNA(phe) + 5 L-prolyl-tRNA(pro) + 3 L-seryl-tRNA(ser) + L-threonyl-tRNA(thr) + 4 L-tyrosyl-tRNA(tyr) + 6 L-valyl-tRNA(val) => 261 ADP + mitoApo-[ACP] + 261 Pi + 3 tRNA(ala) + tRNA(arg) + tRNA(asn) + 13 tRNA(asp) + tRNA(cys) + 3 tRNA(gln) + 9 tRNA(glu) + 3 tRNA(gly) + tRNA(his) + 8 tRNA(ile) + 10 tRNA(leu) + 7 tRNA(lys) + 5 tRNA(met) + 3 tRNA(phe) + 5 tRNA(pro) + 3 tRNA(ser) + tRNA(thr) + 4 tRNA(tyr) + 6 tRNA(val)  (cytosol)

2. HMR_5169
   855 ATP + 21 glycyl-tRNA(gly) + 1140 H2O + 21 L-alanyl-tRNA(ala) + 20 L-arginyl-tRNA(arg) + 11 L-asparaginyl-tRNA(asn) + 10 L-aspartyl-tRNA(asp) + 5 L-cysteinyl-tRNA(cys) + 17 L-glutaminyl-tRNA(gln) + 22 L-glutamyl-tRNA(glu) + 6 L-histidyl-tRNA(his) + 10 L-isoleucyl-tRNA(ile) + 31 L-leucyl-tRNA(leu) + 19 L-lysyl-tRNA(lys) + 12 L-methionyl-tRNA(met) + 6 L-phenylalanyl-tRNA(phe) + 12 L-prolyl-tRNA(pro) + 20 L-seryl-tRNA(ser) + 12 L-threonyl-tRNA(thr) + 5 L-tryptophanyl-tRNA(trp) + 4 L-tyrosyl-tRNA(tyr) + 21 L-valyl-tRNA(val) => 855 ADP + 855 Pi + STAR + 21 tRNA(ala) + 20 tRNA(arg) + 11 tRNA(asn) + 10 tRNA(asp) + 5 tRNA(cys) + 17 tRNA(gln) + 22 tRNA(glu) + 21 tRNA(gly) + 6 tRNA(his) + 10 tRNA(ile) + 31 tRNA(leu) + 19 tRNA(lys) + 12 tRNA(met) + 6 tRNA(phe) + 12 tRNA(pro) + 20 tRNA(ser) + 12 tRNA(thr) + 5 tRNA(trp) + 4 tRNA(tyr) + 21 tRNA(val)  (cytosol)

3. HMR_5170
   579 ATP + 13 glycyl-tRNA(gly) + 772 H2O + 10 L-alanyl-tRNA(ala) + 4 L-arginyl-tRNA(arg) + 3 L-asparaginyl-tRNA(asn) + 9 L-aspartyl-tRNA(asp) + 8 L-cysteinyl-tRNA(cys) + 4 L-glutaminyl-tRNA(gln) + 11 L-glutamyl-tRNA(glu) + 3 L-histidyl-tRNA(his) + 12 L-isoleucyl-tRNA(ile) + 28 L-leucyl-tRNA(leu) + 11 L-lysyl-tRNA(lys) + 4 L-methionyl-tRNA(met) + 5 L-phenylalanyl-tRNA(phe) + 19 L-prolyl-tRNA(pro) + 20 L-seryl-tRNA(ser) + 10 L-threonyl-tRNA(thr) + 3 L-tryptophanyl-tRNA(trp) + 4 L-tyrosyl-tRNA(tyr) + 12 L-valyl-tRNA(val) => 579 ADP + GM2A + 579 Pi + 10 tRNA(ala) + 4 tRNA(arg) + 3 tRNA(asn) + 9 tRNA(asp) + 8 tRNA(cys) + 4 tRNA(gln) + 11 tRNA(glu) + 13 tRNA(gly) + 3 tRNA(his) + 12 tRNA(ile) + 28 tRNA(leu) + 11 tRNA(lys) + 4 tRNA(met) + 5 tRNA(phe) + 19 tRNA(pro) + 20 tRNA(ser) + 10 tRNA(thr) + 3 tRNA(trp) + 4 tRNA(tyr) + 12 tRNA(val)  (cytosol)

4. HMR_5171
   975 ATP + 28 glycyl-tRNA(gly) + 1300 H2O + 38 L-alanyl-tRNA(ala) + 23 L-arginyl-tRNA(arg) + 5 L-asparaginyl-tRNA(asn) + 14 L-aspartyl-tRNA(asp) + 6 L-cysteinyl-tRNA(cys) + 7 L-glutaminyl-tRNA(gln) + 15 L-glutamyl-tRNA(glu) + 10 L-histidyl-tRNA(his) + 6 L-isoleucyl-tRNA(ile) + 37 L-leucyl-tRNA(leu) + 14 L-lysyl-tRNA(lys) + 14 L-methionyl-tRNA(met) + 10 L-phenylalanyl-tRNA(phe) + 26 L-prolyl-tRNA(pro) + 25 L-seryl-tRNA(ser) + 10 L-threonyl-tRNA(thr) + 3 L-tryptophanyl-tRNA(trp) + 14 L-tyrosyl-tRNA(tyr) + 20 L-valyl-tRNA(val) => 975 ADP + apocytochrome-C + 975 Pi + 38 tRNA(ala) + 23 tRNA(arg) + 5 tRNA(asn) + 14 tRNA(asp) + 6 tRNA(cys) + 7 tRNA(gln) + 15 tRNA(glu) + 28 tRNA(gly) + 10 tRNA(his) + 6 tRNA(ile) + 37 tRNA(leu) + 14 tRNA(lys) + 14 tRNA(met) + 10 tRNA(phe) + 26 tRNA(pro) + 25 tRNA(ser) + 10 tRNA(thr) + 3 tRNA(trp) + 14 tRNA(tyr) + 20 tRNA(val)  (cytosol)

5. DM_PROTEIN
   [protein] [cytosol] => [protein] [boundary] Closed in the default model.

6. (No1) (HMR_5166No1)
   801 ATP [cytosol] + 11 glycyl-tRNA(gly) [cytosol] + 1068 H2O [cytosol] + 23 L-alanyl-tRNA(ala) [cytosol] + 17 L-arginyl-tRNA(arg) [cytosol] + 5 L-asparaginyl-tRNA(asn) [cytosol] + 16 L-aspartyl-tRNA(asp) [cytosol] + 19 L-glutaminyl-tRNA(gln) [cytosol] + 30 L-glutamyl-tRNA(glu) [cytosol] + 6 L-histidyl-tRNA(his) [cytosol] + 41 L-leucyl-tRNA(leu) [cytosol] + 22 L-lysyl-tRNA(lys) [cytosol] + 4 L-methionyl-tRNA(met) [cytosol] + 8 L-phenylalanyl-tRNA(phe) [cytosol] + 10 L-prolyl-tRNA(pro) [cytosol] + 16 L-seryl-tRNA(ser) [cytosol] + 12 L-threonyl-tRNA(thr) [cytosol] + 5 L-tryptophanyl-tRNA(trp) [cytosol] + 7 L-tyrosyl-tRNA(tyr) [cytosol] + 15 L-valyl-tRNA(val) [cytosol] + 0.049603 prot_P13497 [extracellular] => 801 ADP [cytosol] + apoA1 [cytosol] + 801 Pi [cytosol] + 23 tRNA(ala) [cytosol] + 17 tRNA(arg) [cytosol] + 5 tRNA(asn) [cytosol] + 16 tRNA(asp) [cytosol] + 19 tRNA(gln) [cytosol] + 30 tRNA(glu) [cytosol] + 11 tRNA(gly) [cytosol] + 6 tRNA(his) [cytosol] + 41 tRNA(leu) [cytosol] + 22 tRNA(lys) [cytosol] + 4 tRNA(met) [cytosol] + 8 tRNA(phe) [cytosol] + 10 tRNA(pro) [cytosol] + 16 tRNA(ser) [cytosol] + 12 tRNA(thr) [cytosol] + 5 tRNA(trp) [cytosol] + 7 tRNA(tyr) [cytosol] + 15 tRNA(val) [cytosol]
   Genes: BMP1